modelPP_galactosidase (edkerk/pcSecYeastSpecies): Reactions with no subsystem (part 81 of 115)
Organism: Komagataella phaffii GS115
18090 reactions and 849 genes.

15488. r_PAS_chr2-1_0209_peptide_translation
   3102 H2O + 1551 ATP + 1551 GTP + 35 L-Tyrosyl-tRNA(Tyr) + 51 L-Alanyl-tRNA(Ala) + 34 L-Arginyl-tRNA(Arg) + 43 L-Asparaginyl-tRNA(Asn) + 13 L-Cysteinyl-tRNA(Cys) + 32 L-Glutaminyl-tRNA(Gln) + 42 Glycyl-tRNA(Gly) + 14 L-Histidyl-tRNA(His) + 53 L-Isoleucyl-tRNA(Ile) + 90 L-Leucyl-tRNA(Leu) + 50 L-Lysine-tRNA (Lys) + 19 L-Methionyl-tRNA (Met) + 32 L-Phenylalanyl-tRNA(Phe) + 27 L-Prolyl-tRNA(Pro) + 68 L-Seryl-tRNA(Ser) + 34 L-Threonyl-tRNA(Thr) + 10 L-Tryptophanyl-tRNA(Trp) + 35 L-Valyl-tRNA(Val) + 46 L-Aspartyl-tRNA(Asp) + 47 L-Glutamyl-tRNA(Glu) => 3102 H+ + 3102 Phosphate + 1551 ADP + 1551 GDP + 35 tRNA(Tyr) + 51 tRNA(Ala) + 34 tRNA(Arg) + 43 tRNA(Asn) + 13 tRNA(Cys) + 32 tRNA(Gln) + 42 tRNA(Gly) + 14 tRNA(His) + 53 tRNA(Ile) + 90 tRNA(Leu) + 50 tRNA(Lys) + 19 tRNA(Met) + 32 tRNA(Phe) + 27 tRNA(Pro) + 68 tRNA(Ser) + 34 tRNA(Thr) + 10 tRNA(Trp) + 35 tRNA(Val) + 46 tRNA(Asp) + 47 tRNA (Glu) + PAS_chr2-1_0209_peptide  (cytoplasm)

15489. r_PAS_chr2-1_0212_peptide_translation
   3162 H2O + 1581 ATP + 1581 GTP + 30 L-Tyrosyl-tRNA(Tyr) + 41 L-Alanyl-tRNA(Ala) + 26 L-Arginyl-tRNA(Arg) + 28 L-Asparaginyl-tRNA(Asn) + 9 L-Cysteinyl-tRNA(Cys) + 31 L-Glutaminyl-tRNA(Gln) + 50 Glycyl-tRNA(Gly) + 29 L-Histidyl-tRNA(His) + 48 L-Isoleucyl-tRNA(Ile) + 79 L-Leucyl-tRNA(Leu) + 38 L-Lysine-tRNA (Lys) + 14 L-Methionyl-tRNA (Met) + 59 L-Phenylalanyl-tRNA(Phe) + 37 L-Prolyl-tRNA(Pro) + 63 L-Seryl-tRNA(Ser) + 54 L-Threonyl-tRNA(Thr) + 19 L-Tryptophanyl-tRNA(Trp) + 67 L-Valyl-tRNA(Val) + 26 L-Aspartyl-tRNA(Asp) + 42 L-Glutamyl-tRNA(Glu) => 3162 H+ + 3162 Phosphate + 1581 ADP + 1581 GDP + 30 tRNA(Tyr) + 41 tRNA(Ala) + 26 tRNA(Arg) + 28 tRNA(Asn) + 9 tRNA(Cys) + 31 tRNA(Gln) + 50 tRNA(Gly) + 29 tRNA(His) + 48 tRNA(Ile) + 79 tRNA(Leu) + 38 tRNA(Lys) + 14 tRNA(Met) + 59 tRNA(Phe) + 37 tRNA(Pro) + 63 tRNA(Ser) + 54 tRNA(Thr) + 19 tRNA(Trp) + 67 tRNA(Val) + 26 tRNA(Asp) + 42 tRNA (Glu) + PAS_chr2-1_0212_peptide  (cytoplasm)

15490. r_PAS_chr2-1_0221_peptide_translation
   1646 H2O + 823 ATP + 823 GTP + 20 L-Tyrosyl-tRNA(Tyr) + 32 L-Alanyl-tRNA(Ala) + 11 L-Arginyl-tRNA(Arg) + 22 L-Asparaginyl-tRNA(Asn) + 6 L-Cysteinyl-tRNA(Cys) + 9 L-Glutaminyl-tRNA(Gln) + 25 Glycyl-tRNA(Gly) + 8 L-Histidyl-tRNA(His) + 27 L-Isoleucyl-tRNA(Ile) + 44 L-Leucyl-tRNA(Leu) + 37 L-Lysine-tRNA (Lys) + 8 L-Methionyl-tRNA (Met) + 23 L-Phenylalanyl-tRNA(Phe) + 15 L-Prolyl-tRNA(Pro) + 19 L-Seryl-tRNA(Ser) + 26 L-Threonyl-tRNA(Thr) + 7 L-Tryptophanyl-tRNA(Trp) + 18 L-Valyl-tRNA(Val) + 26 L-Aspartyl-tRNA(Asp) + 28 L-Glutamyl-tRNA(Glu) => 1646 H+ + 1646 Phosphate + 823 ADP + 823 GDP + 20 tRNA(Tyr) + 32 tRNA(Ala) + 11 tRNA(Arg) + 22 tRNA(Asn) + 6 tRNA(Cys) + 9 tRNA(Gln) + 25 tRNA(Gly) + 8 tRNA(His) + 27 tRNA(Ile) + 44 tRNA(Leu) + 37 tRNA(Lys) + 8 tRNA(Met) + 23 tRNA(Phe) + 15 tRNA(Pro) + 19 tRNA(Ser) + 26 tRNA(Thr) + 7 tRNA(Trp) + 18 tRNA(Val) + 26 tRNA(Asp) + 28 tRNA (Glu) + PAS_chr2-1_0221_peptide  (cytoplasm)

15491. r_PAS_chr2-1_0223_peptide_translation
   294 H2O + 147 ATP + 147 GTP + 3 L-Tyrosyl-tRNA(Tyr) + 2 L-Alanyl-tRNA(Ala) + 6 L-Arginyl-tRNA(Arg) + L-Asparaginyl-tRNA(Asn) + 4 L-Cysteinyl-tRNA(Cys) + L-Glutaminyl-tRNA(Gln) + 4 Glycyl-tRNA(Gly) + L-Histidyl-tRNA(His) + 3 L-Isoleucyl-tRNA(Ile) + 10 L-Leucyl-tRNA(Leu) + 8 L-Lysine-tRNA (Lys) + 3 L-Methionyl-tRNA (Met) + 3 L-Phenylalanyl-tRNA(Phe) + 2 L-Prolyl-tRNA(Pro) + 2 L-Seryl-tRNA(Ser) + L-Threonyl-tRNA(Thr) + L-Tryptophanyl-tRNA(Trp) + 5 L-Valyl-tRNA(Val) + 7 L-Aspartyl-tRNA(Asp) + 6 L-Glutamyl-tRNA(Glu) => 294 H+ + 294 Phosphate + 147 ADP + 147 GDP + 3 tRNA(Tyr) + 2 tRNA(Ala) + 6 tRNA(Arg) + tRNA(Asn) + 4 tRNA(Cys) + tRNA(Gln) + 4 tRNA(Gly) + tRNA(His) + 3 tRNA(Ile) + 10 tRNA(Leu) + 8 tRNA(Lys) + 3 tRNA(Met) + 3 tRNA(Phe) + 2 tRNA(Pro) + 2 tRNA(Ser) + tRNA(Thr) + tRNA(Trp) + 5 tRNA(Val) + 7 tRNA(Asp) + 6 tRNA (Glu) + PAS_chr2-1_0223_peptide  (cytoplasm)

15492. r_PAS_chr2-1_0224_peptide_translation
   1306 H2O + 653 ATP + 653 GTP + 9 L-Tyrosyl-tRNA(Tyr) + 6 L-Alanyl-tRNA(Ala) + 5 L-Arginyl-tRNA(Arg) + 25 L-Asparaginyl-tRNA(Asn) + 3 L-Cysteinyl-tRNA(Cys) + 16 L-Glutaminyl-tRNA(Gln) + 13 Glycyl-tRNA(Gly) + 9 L-Histidyl-tRNA(His) + 27 L-Isoleucyl-tRNA(Ile) + 46 L-Leucyl-tRNA(Leu) + 29 L-Lysine-tRNA (Lys) + 6 L-Methionyl-tRNA (Met) + 16 L-Phenylalanyl-tRNA(Phe) + 15 L-Prolyl-tRNA(Pro) + 25 L-Seryl-tRNA(Ser) + 24 L-Threonyl-tRNA(Thr) + L-Tryptophanyl-tRNA(Trp) + 19 L-Valyl-tRNA(Val) + 14 L-Aspartyl-tRNA(Asp) + 18 L-Glutamyl-tRNA(Glu) => 1306 H+ + 1306 Phosphate + 653 ADP + 653 GDP + 9 tRNA(Tyr) + 6 tRNA(Ala) + 5 tRNA(Arg) + 25 tRNA(Asn) + 3 tRNA(Cys) + 16 tRNA(Gln) + 13 tRNA(Gly) + 9 tRNA(His) + 27 tRNA(Ile) + 46 tRNA(Leu) + 29 tRNA(Lys) + 6 tRNA(Met) + 16 tRNA(Phe) + 15 tRNA(Pro) + 25 tRNA(Ser) + 24 tRNA(Thr) + tRNA(Trp) + 19 tRNA(Val) + 14 tRNA(Asp) + 18 tRNA (Glu) + PAS_chr2-1_0224_peptide  (cytoplasm)

15493. r_PAS_chr2-1_0226_peptide_translation
   1054 H2O + 527 ATP + 527 GTP + 9 L-Tyrosyl-tRNA(Tyr) + 16 L-Alanyl-tRNA(Ala) + 15 L-Arginyl-tRNA(Arg) + 10 L-Asparaginyl-tRNA(Asn) + 4 L-Cysteinyl-tRNA(Cys) + 17 L-Glutaminyl-tRNA(Gln) + 14 Glycyl-tRNA(Gly) + 4 L-Histidyl-tRNA(His) + 14 L-Isoleucyl-tRNA(Ile) + 17 L-Leucyl-tRNA(Leu) + 15 L-Lysine-tRNA (Lys) + 17 L-Methionyl-tRNA (Met) + 17 L-Phenylalanyl-tRNA(Phe) + 19 L-Prolyl-tRNA(Pro) + 20 L-Seryl-tRNA(Ser) + 18 L-Threonyl-tRNA(Thr) + 2 L-Tryptophanyl-tRNA(Trp) + 13 L-Valyl-tRNA(Val) + 10 L-Aspartyl-tRNA(Asp) + 12 L-Glutamyl-tRNA(Glu) => 1054 H+ + 1054 Phosphate + 527 ADP + 527 GDP + 9 tRNA(Tyr) + 16 tRNA(Ala) + 15 tRNA(Arg) + 10 tRNA(Asn) + 4 tRNA(Cys) + 17 tRNA(Gln) + 14 tRNA(Gly) + 4 tRNA(His) + 14 tRNA(Ile) + 17 tRNA(Leu) + 15 tRNA(Lys) + 17 tRNA(Met) + 17 tRNA(Phe) + 19 tRNA(Pro) + 20 tRNA(Ser) + 18 tRNA(Thr) + 2 tRNA(Trp) + 13 tRNA(Val) + 10 tRNA(Asp) + 12 tRNA (Glu) + PAS_chr2-1_0226_peptide  (cytoplasm)

15494. r_PAS_chr2-1_0230_peptide_translation
   1274 H2O + 637 ATP + 637 GTP + 13 L-Tyrosyl-tRNA(Tyr) + 16 L-Alanyl-tRNA(Ala) + 11 L-Arginyl-tRNA(Arg) + 27 L-Asparaginyl-tRNA(Asn) + 5 L-Cysteinyl-tRNA(Cys) + 13 L-Glutaminyl-tRNA(Gln) + 15 Glycyl-tRNA(Gly) + 7 L-Histidyl-tRNA(His) + 14 L-Isoleucyl-tRNA(Ile) + 41 L-Leucyl-tRNA(Leu) + 22 L-Lysine-tRNA (Lys) + 3 L-Methionyl-tRNA (Met) + 16 L-Phenylalanyl-tRNA(Phe) + 8 L-Prolyl-tRNA(Pro) + 41 L-Seryl-tRNA(Ser) + 13 L-Threonyl-tRNA(Thr) + 5 L-Tryptophanyl-tRNA(Trp) + 14 L-Valyl-tRNA(Val) + 22 L-Aspartyl-tRNA(Asp) + 12 L-Glutamyl-tRNA(Glu) => 1274 H+ + 1274 Phosphate + 637 ADP + 637 GDP + 13 tRNA(Tyr) + 16 tRNA(Ala) + 11 tRNA(Arg) + 27 tRNA(Asn) + 5 tRNA(Cys) + 13 tRNA(Gln) + 15 tRNA(Gly) + 7 tRNA(His) + 14 tRNA(Ile) + 41 tRNA(Leu) + 22 tRNA(Lys) + 3 tRNA(Met) + 16 tRNA(Phe) + 8 tRNA(Pro) + 41 tRNA(Ser) + 13 tRNA(Thr) + 5 tRNA(Trp) + 14 tRNA(Val) + 22 tRNA(Asp) + 12 tRNA (Glu) + PAS_chr2-1_0230_peptide  (cytoplasm)

15495. r_PAS_chr2-1_0235_peptide_translation
   2310 H2O + 1155 ATP + 1155 GTP + 19 L-Tyrosyl-tRNA(Tyr) + 65 L-Alanyl-tRNA(Ala) + 19 L-Arginyl-tRNA(Arg) + 22 L-Asparaginyl-tRNA(Asn) + 10 L-Cysteinyl-tRNA(Cys) + 14 L-Glutaminyl-tRNA(Gln) + 45 Glycyl-tRNA(Gly) + 10 L-Histidyl-tRNA(His) + 46 L-Isoleucyl-tRNA(Ile) + 49 L-Leucyl-tRNA(Leu) + 25 L-Lysine-tRNA (Lys) + 16 L-Methionyl-tRNA (Met) + 35 L-Phenylalanyl-tRNA(Phe) + 20 L-Prolyl-tRNA(Pro) + 40 L-Seryl-tRNA(Ser) + 34 L-Threonyl-tRNA(Thr) + 20 L-Tryptophanyl-tRNA(Trp) + 43 L-Valyl-tRNA(Val) + 26 L-Aspartyl-tRNA(Asp) + 19 L-Glutamyl-tRNA(Glu) => 2310 H+ + 2310 Phosphate + 1155 ADP + 1155 GDP + 19 tRNA(Tyr) + 65 tRNA(Ala) + 19 tRNA(Arg) + 22 tRNA(Asn) + 10 tRNA(Cys) + 14 tRNA(Gln) + 45 tRNA(Gly) + 10 tRNA(His) + 46 tRNA(Ile) + 49 tRNA(Leu) + 25 tRNA(Lys) + 16 tRNA(Met) + 35 tRNA(Phe) + 20 tRNA(Pro) + 40 tRNA(Ser) + 34 tRNA(Thr) + 20 tRNA(Trp) + 43 tRNA(Val) + 26 tRNA(Asp) + 19 tRNA (Glu) + PAS_chr2-1_0235_peptide  (cytoplasm)

15496. r_PAS_chr2-1_0238_peptide_translation
   1342 H2O + 671 ATP + 671 GTP + 6 L-Tyrosyl-tRNA(Tyr) + 35 L-Alanyl-tRNA(Ala) + 9 L-Arginyl-tRNA(Arg) + 13 L-Asparaginyl-tRNA(Asn) + 9 L-Glutaminyl-tRNA(Gln) + 30 Glycyl-tRNA(Gly) + 6 L-Histidyl-tRNA(His) + 16 L-Isoleucyl-tRNA(Ile) + 31 L-Leucyl-tRNA(Leu) + 23 L-Lysine-tRNA (Lys) + 6 L-Methionyl-tRNA (Met) + 11 L-Phenylalanyl-tRNA(Phe) + 19 L-Prolyl-tRNA(Pro) + 29 L-Seryl-tRNA(Ser) + 24 L-Threonyl-tRNA(Thr) + 34 L-Valyl-tRNA(Val) + 18 L-Aspartyl-tRNA(Asp) + 16 L-Glutamyl-tRNA(Glu) => 1342 H+ + 1342 Phosphate + 671 ADP + 671 GDP + 6 tRNA(Tyr) + 35 tRNA(Ala) + 9 tRNA(Arg) + 13 tRNA(Asn) + 9 tRNA(Gln) + 30 tRNA(Gly) + 6 tRNA(His) + 16 tRNA(Ile) + 31 tRNA(Leu) + 23 tRNA(Lys) + 6 tRNA(Met) + 11 tRNA(Phe) + 19 tRNA(Pro) + 29 tRNA(Ser) + 24 tRNA(Thr) + 34 tRNA(Val) + 18 tRNA(Asp) + 16 tRNA (Glu) + PAS_chr2-1_0238_peptide  (cytoplasm)

15497. r_PAS_chr2-1_0242_peptide_translation
   1722 H2O + 861 ATP + 861 GTP + 15 L-Tyrosyl-tRNA(Tyr) + 30 L-Alanyl-tRNA(Ala) + 27 L-Arginyl-tRNA(Arg) + 17 L-Asparaginyl-tRNA(Asn) + 3 L-Cysteinyl-tRNA(Cys) + 18 L-Glutaminyl-tRNA(Gln) + 26 Glycyl-tRNA(Gly) + 12 L-Histidyl-tRNA(His) + 21 L-Isoleucyl-tRNA(Ile) + 41 L-Leucyl-tRNA(Leu) + 27 L-Lysine-tRNA (Lys) + 9 L-Methionyl-tRNA (Met) + 21 L-Phenylalanyl-tRNA(Phe) + 22 L-Prolyl-tRNA(Pro) + 40 L-Seryl-tRNA(Ser) + 12 L-Threonyl-tRNA(Thr) + 8 L-Tryptophanyl-tRNA(Trp) + 28 L-Valyl-tRNA(Val) + 22 L-Aspartyl-tRNA(Asp) + 31 L-Glutamyl-tRNA(Glu) => 1722 H+ + 1722 Phosphate + 861 ADP + 861 GDP + 15 tRNA(Tyr) + 30 tRNA(Ala) + 27 tRNA(Arg) + 17 tRNA(Asn) + 3 tRNA(Cys) + 18 tRNA(Gln) + 26 tRNA(Gly) + 12 tRNA(His) + 21 tRNA(Ile) + 41 tRNA(Leu) + 27 tRNA(Lys) + 9 tRNA(Met) + 21 tRNA(Phe) + 22 tRNA(Pro) + 40 tRNA(Ser) + 12 tRNA(Thr) + 8 tRNA(Trp) + 28 tRNA(Val) + 22 tRNA(Asp) + 31 tRNA (Glu) + PAS_chr2-1_0242_peptide  (cytoplasm)

15498. r_PAS_chr2-1_0246_peptide_translation
   1550 H2O + 775 ATP + 775 GTP + 16 L-Tyrosyl-tRNA(Tyr) + 22 L-Alanyl-tRNA(Ala) + 17 L-Arginyl-tRNA(Arg) + 23 L-Asparaginyl-tRNA(Asn) + 16 L-Glutaminyl-tRNA(Gln) + 14 Glycyl-tRNA(Gly) + 7 L-Histidyl-tRNA(His) + 25 L-Isoleucyl-tRNA(Ile) + 46 L-Leucyl-tRNA(Leu) + 28 L-Lysine-tRNA (Lys) + 3 L-Methionyl-tRNA (Met) + 17 L-Phenylalanyl-tRNA(Phe) + 12 L-Prolyl-tRNA(Pro) + 26 L-Seryl-tRNA(Ser) + 23 L-Threonyl-tRNA(Thr) + 4 L-Tryptophanyl-tRNA(Trp) + 33 L-Valyl-tRNA(Val) + 28 L-Aspartyl-tRNA(Asp) + 27 L-Glutamyl-tRNA(Glu) => 1550 H+ + 1550 Phosphate + 775 ADP + 775 GDP + 16 tRNA(Tyr) + 22 tRNA(Ala) + 17 tRNA(Arg) + 23 tRNA(Asn) + 16 tRNA(Gln) + 14 tRNA(Gly) + 7 tRNA(His) + 25 tRNA(Ile) + 46 tRNA(Leu) + 28 tRNA(Lys) + 3 tRNA(Met) + 17 tRNA(Phe) + 12 tRNA(Pro) + 26 tRNA(Ser) + 23 tRNA(Thr) + 4 tRNA(Trp) + 33 tRNA(Val) + 28 tRNA(Asp) + 27 tRNA (Glu) + PAS_chr2-1_0246_peptide  (cytoplasm)

15499. r_PAS_chr2-1_0256_peptide_translation
   3006 H2O + 1503 ATP + 1503 GTP + 34 L-Tyrosyl-tRNA(Tyr) + 32 L-Alanyl-tRNA(Ala) + 29 L-Arginyl-tRNA(Arg) + 34 L-Asparaginyl-tRNA(Asn) + 9 L-Cysteinyl-tRNA(Cys) + 21 L-Glutaminyl-tRNA(Gln) + 54 Glycyl-tRNA(Gly) + 23 L-Histidyl-tRNA(His) + 39 L-Isoleucyl-tRNA(Ile) + 84 L-Leucyl-tRNA(Leu) + 35 L-Lysine-tRNA (Lys) + 17 L-Methionyl-tRNA (Met) + 48 L-Phenylalanyl-tRNA(Phe) + 36 L-Prolyl-tRNA(Pro) + 62 L-Seryl-tRNA(Ser) + 47 L-Threonyl-tRNA(Thr) + 22 L-Tryptophanyl-tRNA(Trp) + 61 L-Valyl-tRNA(Val) + 38 L-Aspartyl-tRNA(Asp) + 26 L-Glutamyl-tRNA(Glu) => 3006 H+ + 3006 Phosphate + 1503 ADP + 1503 GDP + 34 tRNA(Tyr) + 32 tRNA(Ala) + 29 tRNA(Arg) + 34 tRNA(Asn) + 9 tRNA(Cys) + 21 tRNA(Gln) + 54 tRNA(Gly) + 23 tRNA(His) + 39 tRNA(Ile) + 84 tRNA(Leu) + 35 tRNA(Lys) + 17 tRNA(Met) + 48 tRNA(Phe) + 36 tRNA(Pro) + 62 tRNA(Ser) + 47 tRNA(Thr) + 22 tRNA(Trp) + 61 tRNA(Val) + 38 tRNA(Asp) + 26 tRNA (Glu) + PAS_chr2-1_0256_peptide  (cytoplasm)

15500. r_PAS_chr2-1_0257_peptide_translation
   1742 H2O + 871 ATP + 871 GTP + 13 L-Tyrosyl-tRNA(Tyr) + 43 L-Alanyl-tRNA(Ala) + 12 L-Arginyl-tRNA(Arg) + 14 L-Asparaginyl-tRNA(Asn) + 7 L-Cysteinyl-tRNA(Cys) + 11 L-Glutaminyl-tRNA(Gln) + 33 Glycyl-tRNA(Gly) + 4 L-Histidyl-tRNA(His) + 31 L-Isoleucyl-tRNA(Ile) + 58 L-Leucyl-tRNA(Leu) + 11 L-Lysine-tRNA (Lys) + 11 L-Methionyl-tRNA (Met) + 32 L-Phenylalanyl-tRNA(Phe) + 14 L-Prolyl-tRNA(Pro) + 43 L-Seryl-tRNA(Ser) + 20 L-Threonyl-tRNA(Thr) + 7 L-Tryptophanyl-tRNA(Trp) + 43 L-Valyl-tRNA(Val) + 12 L-Aspartyl-tRNA(Asp) + 16 L-Glutamyl-tRNA(Glu) => 1742 H+ + 1742 Phosphate + 871 ADP + 871 GDP + 13 tRNA(Tyr) + 43 tRNA(Ala) + 12 tRNA(Arg) + 14 tRNA(Asn) + 7 tRNA(Cys) + 11 tRNA(Gln) + 33 tRNA(Gly) + 4 tRNA(His) + 31 tRNA(Ile) + 58 tRNA(Leu) + 11 tRNA(Lys) + 11 tRNA(Met) + 32 tRNA(Phe) + 14 tRNA(Pro) + 43 tRNA(Ser) + 20 tRNA(Thr) + 7 tRNA(Trp) + 43 tRNA(Val) + 12 tRNA(Asp) + 16 tRNA (Glu) + PAS_chr2-1_0257_peptide  (cytoplasm)

15501. r_PAS_chr2-1_0263_peptide_translation
   7026 H2O + 3513 ATP + 3513 GTP + 75 L-Tyrosyl-tRNA(Tyr) + 86 L-Alanyl-tRNA(Ala) + 84 L-Arginyl-tRNA(Arg) + 92 L-Asparaginyl-tRNA(Asn) + 29 L-Cysteinyl-tRNA(Cys) + 61 L-Glutaminyl-tRNA(Gln) + 84 Glycyl-tRNA(Gly) + 36 L-Histidyl-tRNA(His) + 158 L-Isoleucyl-tRNA(Ile) + 228 L-Leucyl-tRNA(Leu) + 86 L-Lysine-tRNA (Lys) + 33 L-Methionyl-tRNA (Met) + 119 L-Phenylalanyl-tRNA(Phe) + 72 L-Prolyl-tRNA(Pro) + 157 L-Seryl-tRNA(Ser) + 88 L-Threonyl-tRNA(Thr) + 31 L-Tryptophanyl-tRNA(Trp) + 80 L-Valyl-tRNA(Val) + 70 L-Aspartyl-tRNA(Asp) + 87 L-Glutamyl-tRNA(Glu) => 7026 H+ + 7026 Phosphate + 3513 ADP + 3513 GDP + 75 tRNA(Tyr) + 86 tRNA(Ala) + 84 tRNA(Arg) + 92 tRNA(Asn) + 29 tRNA(Cys) + 61 tRNA(Gln) + 84 tRNA(Gly) + 36 tRNA(His) + 158 tRNA(Ile) + 228 tRNA(Leu) + 86 tRNA(Lys) + 33 tRNA(Met) + 119 tRNA(Phe) + 72 tRNA(Pro) + 157 tRNA(Ser) + 88 tRNA(Thr) + 31 tRNA(Trp) + 80 tRNA(Val) + 70 tRNA(Asp) + 87 tRNA (Glu) + PAS_chr2-1_0263_peptide  (cytoplasm)

15502. r_PAS_chr2-1_0269_peptide_translation
   2014 H2O + 1007 ATP + 1007 GTP + 20 L-Tyrosyl-tRNA(Tyr) + 31 L-Alanyl-tRNA(Ala) + 14 L-Arginyl-tRNA(Arg) + 25 L-Asparaginyl-tRNA(Asn) + L-Cysteinyl-tRNA(Cys) + 14 L-Glutaminyl-tRNA(Gln) + 25 Glycyl-tRNA(Gly) + 8 L-Histidyl-tRNA(His) + 37 L-Isoleucyl-tRNA(Ile) + 43 L-Leucyl-tRNA(Leu) + 37 L-Lysine-tRNA (Lys) + 8 L-Methionyl-tRNA (Met) + 26 L-Phenylalanyl-tRNA(Phe) + 20 L-Prolyl-tRNA(Pro) + 42 L-Seryl-tRNA(Ser) + 42 L-Threonyl-tRNA(Thr) + 4 L-Tryptophanyl-tRNA(Trp) + 38 L-Valyl-tRNA(Val) + 38 L-Aspartyl-tRNA(Asp) + 30 L-Glutamyl-tRNA(Glu) => 2014 H+ + 2014 Phosphate + 1007 ADP + 1007 GDP + 20 tRNA(Tyr) + 31 tRNA(Ala) + 14 tRNA(Arg) + 25 tRNA(Asn) + tRNA(Cys) + 14 tRNA(Gln) + 25 tRNA(Gly) + 8 tRNA(His) + 37 tRNA(Ile) + 43 tRNA(Leu) + 37 tRNA(Lys) + 8 tRNA(Met) + 26 tRNA(Phe) + 20 tRNA(Pro) + 42 tRNA(Ser) + 42 tRNA(Thr) + 4 tRNA(Trp) + 38 tRNA(Val) + 38 tRNA(Asp) + 30 tRNA (Glu) + PAS_chr2-1_0269_peptide  (cytoplasm)

15503. r_PAS_chr2-1_0273_peptide_translation
   1218 H2O + 609 ATP + 609 GTP + 12 L-Tyrosyl-tRNA(Tyr) + 14 L-Alanyl-tRNA(Ala) + 9 L-Arginyl-tRNA(Arg) + 18 L-Asparaginyl-tRNA(Asn) + 5 L-Cysteinyl-tRNA(Cys) + 11 L-Glutaminyl-tRNA(Gln) + 20 Glycyl-tRNA(Gly) + 9 L-Histidyl-tRNA(His) + 15 L-Isoleucyl-tRNA(Ile) + 38 L-Leucyl-tRNA(Leu) + 15 L-Lysine-tRNA (Lys) + 7 L-Methionyl-tRNA (Met) + 17 L-Phenylalanyl-tRNA(Phe) + 12 L-Prolyl-tRNA(Pro) + 24 L-Seryl-tRNA(Ser) + 16 L-Threonyl-tRNA(Thr) + 2 L-Tryptophanyl-tRNA(Trp) + 24 L-Valyl-tRNA(Val) + 17 L-Aspartyl-tRNA(Asp) + 19 L-Glutamyl-tRNA(Glu) => 1218 H+ + 1218 Phosphate + 609 ADP + 609 GDP + 12 tRNA(Tyr) + 14 tRNA(Ala) + 9 tRNA(Arg) + 18 tRNA(Asn) + 5 tRNA(Cys) + 11 tRNA(Gln) + 20 tRNA(Gly) + 9 tRNA(His) + 15 tRNA(Ile) + 38 tRNA(Leu) + 15 tRNA(Lys) + 7 tRNA(Met) + 17 tRNA(Phe) + 12 tRNA(Pro) + 24 tRNA(Ser) + 16 tRNA(Thr) + 2 tRNA(Trp) + 24 tRNA(Val) + 17 tRNA(Asp) + 19 tRNA (Glu) + PAS_chr2-1_0273_peptide  (cytoplasm)

15504. r_PAS_chr2-1_0279_peptide_translation
   2214 H2O + 1107 ATP + 1107 GTP + 25 L-Tyrosyl-tRNA(Tyr) + 25 L-Alanyl-tRNA(Ala) + 31 L-Arginyl-tRNA(Arg) + 28 L-Asparaginyl-tRNA(Asn) + 6 L-Cysteinyl-tRNA(Cys) + 14 L-Glutaminyl-tRNA(Gln) + 29 Glycyl-tRNA(Gly) + 14 L-Histidyl-tRNA(His) + 35 L-Isoleucyl-tRNA(Ile) + 67 L-Leucyl-tRNA(Leu) + 29 L-Lysine-tRNA (Lys) + 16 L-Methionyl-tRNA (Met) + 32 L-Phenylalanyl-tRNA(Phe) + 21 L-Prolyl-tRNA(Pro) + 42 L-Seryl-tRNA(Ser) + 37 L-Threonyl-tRNA(Thr) + 9 L-Tryptophanyl-tRNA(Trp) + 42 L-Valyl-tRNA(Val) + 25 L-Aspartyl-tRNA(Asp) + 26 L-Glutamyl-tRNA(Glu) => 2214 H+ + 2214 Phosphate + 1107 ADP + 1107 GDP + 25 tRNA(Tyr) + 25 tRNA(Ala) + 31 tRNA(Arg) + 28 tRNA(Asn) + 6 tRNA(Cys) + 14 tRNA(Gln) + 29 tRNA(Gly) + 14 tRNA(His) + 35 tRNA(Ile) + 67 tRNA(Leu) + 29 tRNA(Lys) + 16 tRNA(Met) + 32 tRNA(Phe) + 21 tRNA(Pro) + 42 tRNA(Ser) + 37 tRNA(Thr) + 9 tRNA(Trp) + 42 tRNA(Val) + 25 tRNA(Asp) + 26 tRNA (Glu) + PAS_chr2-1_0279_peptide  (cytoplasm)

15505. r_PAS_chr2-1_0280_peptide_translation
   5882 H2O + 2941 ATP + 2941 GTP + 66 L-Tyrosyl-tRNA(Tyr) + 114 L-Alanyl-tRNA(Ala) + 63 L-Arginyl-tRNA(Arg) + 63 L-Asparaginyl-tRNA(Asn) + 17 L-Cysteinyl-tRNA(Cys) + 63 L-Glutaminyl-tRNA(Gln) + 91 Glycyl-tRNA(Gly) + 25 L-Histidyl-tRNA(His) + 80 L-Isoleucyl-tRNA(Ile) + 149 L-Leucyl-tRNA(Leu) + 59 L-Lysine-tRNA (Lys) + 38 L-Methionyl-tRNA (Met) + 92 L-Phenylalanyl-tRNA(Phe) + 60 L-Prolyl-tRNA(Pro) + 113 L-Seryl-tRNA(Ser) + 85 L-Threonyl-tRNA(Thr) + 20 L-Tryptophanyl-tRNA(Trp) + 117 L-Valyl-tRNA(Val) + 70 L-Aspartyl-tRNA(Asp) + 85 L-Glutamyl-tRNA(Glu) => 5882 H+ + 5882 Phosphate + 2941 ADP + 2941 GDP + 66 tRNA(Tyr) + 114 tRNA(Ala) + 63 tRNA(Arg) + 63 tRNA(Asn) + 17 tRNA(Cys) + 63 tRNA(Gln) + 91 tRNA(Gly) + 25 tRNA(His) + 80 tRNA(Ile) + 149 tRNA(Leu) + 59 tRNA(Lys) + 38 tRNA(Met) + 92 tRNA(Phe) + 60 tRNA(Pro) + 113 tRNA(Ser) + 85 tRNA(Thr) + 20 tRNA(Trp) + 117 tRNA(Val) + 70 tRNA(Asp) + 85 tRNA (Glu) + PAS_chr2-1_0280_peptide  (cytoplasm)

15506. r_PAS_chr2-1_0292_peptide_translation
   810 H2O + 405 ATP + 405 GTP + 7 L-Tyrosyl-tRNA(Tyr) + 12 L-Alanyl-tRNA(Ala) + 3 L-Arginyl-tRNA(Arg) + 13 L-Asparaginyl-tRNA(Asn) + 6 L-Cysteinyl-tRNA(Cys) + 13 L-Glutaminyl-tRNA(Gln) + 10 Glycyl-tRNA(Gly) + 6 L-Histidyl-tRNA(His) + 13 L-Isoleucyl-tRNA(Ile) + 14 L-Leucyl-tRNA(Leu) + 11 L-Lysine-tRNA (Lys) + 5 L-Methionyl-tRNA (Met) + 7 L-Phenylalanyl-tRNA(Phe) + 13 L-Prolyl-tRNA(Pro) + 12 L-Seryl-tRNA(Ser) + 21 L-Threonyl-tRNA(Thr) + 2 L-Tryptophanyl-tRNA(Trp) + 15 L-Valyl-tRNA(Val) + 9 L-Aspartyl-tRNA(Asp) + 10 L-Glutamyl-tRNA(Glu) => 810 H+ + 810 Phosphate + 405 ADP + 405 GDP + 7 tRNA(Tyr) + 12 tRNA(Ala) + 3 tRNA(Arg) + 13 tRNA(Asn) + 6 tRNA(Cys) + 13 tRNA(Gln) + 10 tRNA(Gly) + 6 tRNA(His) + 13 tRNA(Ile) + 14 tRNA(Leu) + 11 tRNA(Lys) + 5 tRNA(Met) + 7 tRNA(Phe) + 13 tRNA(Pro) + 12 tRNA(Ser) + 21 tRNA(Thr) + 2 tRNA(Trp) + 15 tRNA(Val) + 9 tRNA(Asp) + 10 tRNA (Glu) + PAS_chr2-1_0292_peptide  (cytoplasm)

15507. r_PAS_chr2-1_0303_peptide_translation
   1750 H2O + 875 ATP + 875 GTP + 15 L-Tyrosyl-tRNA(Tyr) + 27 L-Alanyl-tRNA(Ala) + 17 L-Arginyl-tRNA(Arg) + 16 L-Asparaginyl-tRNA(Asn) + 7 L-Cysteinyl-tRNA(Cys) + 11 L-Glutaminyl-tRNA(Gln) + 28 Glycyl-tRNA(Gly) + 19 L-Histidyl-tRNA(His) + 40 L-Isoleucyl-tRNA(Ile) + 36 L-Leucyl-tRNA(Leu) + 26 L-Lysine-tRNA (Lys) + 12 L-Methionyl-tRNA (Met) + 24 L-Phenylalanyl-tRNA(Phe) + 19 L-Prolyl-tRNA(Pro) + 25 L-Seryl-tRNA(Ser) + 31 L-Threonyl-tRNA(Thr) + 4 L-Tryptophanyl-tRNA(Trp) + 41 L-Valyl-tRNA(Val) + 17 L-Aspartyl-tRNA(Asp) + 22 L-Glutamyl-tRNA(Glu) => 1750 H+ + 1750 Phosphate + 875 ADP + 875 GDP + 15 tRNA(Tyr) + 27 tRNA(Ala) + 17 tRNA(Arg) + 16 tRNA(Asn) + 7 tRNA(Cys) + 11 tRNA(Gln) + 28 tRNA(Gly) + 19 tRNA(His) + 40 tRNA(Ile) + 36 tRNA(Leu) + 26 tRNA(Lys) + 12 tRNA(Met) + 24 tRNA(Phe) + 19 tRNA(Pro) + 25 tRNA(Ser) + 31 tRNA(Thr) + 4 tRNA(Trp) + 41 tRNA(Val) + 17 tRNA(Asp) + 22 tRNA (Glu) + PAS_chr2-1_0303_peptide  (cytoplasm)

15508. r_PAS_chr2-1_0307_peptide_translation
   3150 H2O + 1575 ATP + 1575 GTP + 48 L-Tyrosyl-tRNA(Tyr) + 43 L-Alanyl-tRNA(Ala) + 30 L-Arginyl-tRNA(Arg) + 65 L-Asparaginyl-tRNA(Asn) + 6 L-Cysteinyl-tRNA(Cys) + 21 L-Glutaminyl-tRNA(Gln) + 43 Glycyl-tRNA(Gly) + 11 L-Histidyl-tRNA(His) + 36 L-Isoleucyl-tRNA(Ile) + 62 L-Leucyl-tRNA(Leu) + 31 L-Lysine-tRNA (Lys) + 12 L-Methionyl-tRNA (Met) + 45 L-Phenylalanyl-tRNA(Phe) + 33 L-Prolyl-tRNA(Pro) + 49 L-Seryl-tRNA(Ser) + 65 L-Threonyl-tRNA(Thr) + 15 L-Tryptophanyl-tRNA(Trp) + 50 L-Valyl-tRNA(Val) + 64 L-Aspartyl-tRNA(Asp) + 58 L-Glutamyl-tRNA(Glu) => 3150 H+ + 3150 Phosphate + 1575 ADP + 1575 GDP + 48 tRNA(Tyr) + 43 tRNA(Ala) + 30 tRNA(Arg) + 65 tRNA(Asn) + 6 tRNA(Cys) + 21 tRNA(Gln) + 43 tRNA(Gly) + 11 tRNA(His) + 36 tRNA(Ile) + 62 tRNA(Leu) + 31 tRNA(Lys) + 12 tRNA(Met) + 45 tRNA(Phe) + 33 tRNA(Pro) + 49 tRNA(Ser) + 65 tRNA(Thr) + 15 tRNA(Trp) + 50 tRNA(Val) + 64 tRNA(Asp) + 58 tRNA (Glu) + PAS_chr2-1_0307_peptide  (cytoplasm)

15509. r_PAS_chr2-1_0308_peptide_translation
   2022 H2O + 1011 ATP + 1011 GTP + 24 L-Tyrosyl-tRNA(Tyr) + 27 L-Alanyl-tRNA(Ala) + 24 L-Arginyl-tRNA(Arg) + 23 L-Asparaginyl-tRNA(Asn) + 3 L-Cysteinyl-tRNA(Cys) + 15 L-Glutaminyl-tRNA(Gln) + 33 Glycyl-tRNA(Gly) + 12 L-Histidyl-tRNA(His) + 34 L-Isoleucyl-tRNA(Ile) + 44 L-Leucyl-tRNA(Leu) + 44 L-Lysine-tRNA (Lys) + 8 L-Methionyl-tRNA (Met) + 26 L-Phenylalanyl-tRNA(Phe) + 26 L-Prolyl-tRNA(Pro) + 27 L-Seryl-tRNA(Ser) + 21 L-Threonyl-tRNA(Thr) + 5 L-Tryptophanyl-tRNA(Trp) + 35 L-Valyl-tRNA(Val) + 33 L-Aspartyl-tRNA(Asp) + 41 L-Glutamyl-tRNA(Glu) => 2022 H+ + 2022 Phosphate + 1011 ADP + 1011 GDP + 24 tRNA(Tyr) + 27 tRNA(Ala) + 24 tRNA(Arg) + 23 tRNA(Asn) + 3 tRNA(Cys) + 15 tRNA(Gln) + 33 tRNA(Gly) + 12 tRNA(His) + 34 tRNA(Ile) + 44 tRNA(Leu) + 44 tRNA(Lys) + 8 tRNA(Met) + 26 tRNA(Phe) + 26 tRNA(Pro) + 27 tRNA(Ser) + 21 tRNA(Thr) + 5 tRNA(Trp) + 35 tRNA(Val) + 33 tRNA(Asp) + 41 tRNA (Glu) + PAS_chr2-1_0308_peptide  (cytoplasm)

15510. r_PAS_chr2-1_0311_peptide_translation
   4166 H2O + 2083 ATP + 2083 GTP + 41 L-Tyrosyl-tRNA(Tyr) + 59 L-Alanyl-tRNA(Ala) + 49 L-Arginyl-tRNA(Arg) + 58 L-Asparaginyl-tRNA(Asn) + 10 L-Cysteinyl-tRNA(Cys) + 33 L-Glutaminyl-tRNA(Gln) + 59 Glycyl-tRNA(Gly) + 21 L-Histidyl-tRNA(His) + 72 L-Isoleucyl-tRNA(Ile) + 106 L-Leucyl-tRNA(Leu) + 77 L-Lysine-tRNA (Lys) + 9 L-Methionyl-tRNA (Met) + 63 L-Phenylalanyl-tRNA(Phe) + 44 L-Prolyl-tRNA(Pro) + 93 L-Seryl-tRNA(Ser) + 40 L-Threonyl-tRNA(Thr) + 6 L-Tryptophanyl-tRNA(Trp) + 61 L-Valyl-tRNA(Val) + 69 L-Aspartyl-tRNA(Asp) + 71 L-Glutamyl-tRNA(Glu) => 4166 H+ + 4166 Phosphate + 2083 ADP + 2083 GDP + 41 tRNA(Tyr) + 59 tRNA(Ala) + 49 tRNA(Arg) + 58 tRNA(Asn) + 10 tRNA(Cys) + 33 tRNA(Gln) + 59 tRNA(Gly) + 21 tRNA(His) + 72 tRNA(Ile) + 106 tRNA(Leu) + 77 tRNA(Lys) + 9 tRNA(Met) + 63 tRNA(Phe) + 44 tRNA(Pro) + 93 tRNA(Ser) + 40 tRNA(Thr) + 6 tRNA(Trp) + 61 tRNA(Val) + 69 tRNA(Asp) + 71 tRNA (Glu) + PAS_chr2-1_0311_peptide  (cytoplasm)

15511. r_PAS_chr2-1_0313_peptide_translation
   1446 H2O + 723 ATP + 723 GTP + 8 L-Tyrosyl-tRNA(Tyr) + 30 L-Alanyl-tRNA(Ala) + 7 L-Arginyl-tRNA(Arg) + 14 L-Asparaginyl-tRNA(Asn) + 8 L-Cysteinyl-tRNA(Cys) + 6 L-Glutaminyl-tRNA(Gln) + 28 Glycyl-tRNA(Gly) + 9 L-Histidyl-tRNA(His) + 25 L-Isoleucyl-tRNA(Ile) + 30 L-Leucyl-tRNA(Leu) + 29 L-Lysine-tRNA (Lys) + 5 L-Methionyl-tRNA (Met) + 11 L-Phenylalanyl-tRNA(Phe) + 16 L-Prolyl-tRNA(Pro) + 21 L-Seryl-tRNA(Ser) + 28 L-Threonyl-tRNA(Thr) + 3 L-Tryptophanyl-tRNA(Trp) + 40 L-Valyl-tRNA(Val) + 23 L-Aspartyl-tRNA(Asp) + 20 L-Glutamyl-tRNA(Glu) => 1446 H+ + 1446 Phosphate + 723 ADP + 723 GDP + 8 tRNA(Tyr) + 30 tRNA(Ala) + 7 tRNA(Arg) + 14 tRNA(Asn) + 8 tRNA(Cys) + 6 tRNA(Gln) + 28 tRNA(Gly) + 9 tRNA(His) + 25 tRNA(Ile) + 30 tRNA(Leu) + 29 tRNA(Lys) + 5 tRNA(Met) + 11 tRNA(Phe) + 16 tRNA(Pro) + 21 tRNA(Ser) + 28 tRNA(Thr) + 3 tRNA(Trp) + 40 tRNA(Val) + 23 tRNA(Asp) + 20 tRNA (Glu) + PAS_chr2-1_0313_peptide  (cytoplasm)

15512. r_PAS_chr2-1_0343_peptide_translation
   1994 H2O + 997 ATP + 997 GTP + 23 L-Tyrosyl-tRNA(Tyr) + 31 L-Alanyl-tRNA(Ala) + 15 L-Arginyl-tRNA(Arg) + 30 L-Asparaginyl-tRNA(Asn) + 9 L-Cysteinyl-tRNA(Cys) + 10 L-Glutaminyl-tRNA(Gln) + 37 Glycyl-tRNA(Gly) + 17 L-Histidyl-tRNA(His) + 27 L-Isoleucyl-tRNA(Ile) + 43 L-Leucyl-tRNA(Leu) + 33 L-Lysine-tRNA (Lys) + 8 L-Methionyl-tRNA (Met) + 26 L-Phenylalanyl-tRNA(Phe) + 21 L-Prolyl-tRNA(Pro) + 37 L-Seryl-tRNA(Ser) + 29 L-Threonyl-tRNA(Thr) + 5 L-Tryptophanyl-tRNA(Trp) + 32 L-Valyl-tRNA(Val) + 38 L-Aspartyl-tRNA(Asp) + 27 L-Glutamyl-tRNA(Glu) => 1994 H+ + 1994 Phosphate + 997 ADP + 997 GDP + 23 tRNA(Tyr) + 31 tRNA(Ala) + 15 tRNA(Arg) + 30 tRNA(Asn) + 9 tRNA(Cys) + 10 tRNA(Gln) + 37 tRNA(Gly) + 17 tRNA(His) + 27 tRNA(Ile) + 43 tRNA(Leu) + 33 tRNA(Lys) + 8 tRNA(Met) + 26 tRNA(Phe) + 21 tRNA(Pro) + 37 tRNA(Ser) + 29 tRNA(Thr) + 5 tRNA(Trp) + 32 tRNA(Val) + 38 tRNA(Asp) + 27 tRNA (Glu) + PAS_chr2-1_0343_peptide  (cytoplasm)

15513. r_PAS_chr2-1_0344_peptide_translation
   438 H2O + 219 ATP + 219 GTP + 2 L-Tyrosyl-tRNA(Tyr) + 5 L-Alanyl-tRNA(Ala) + 8 L-Arginyl-tRNA(Arg) + 4 L-Asparaginyl-tRNA(Asn) + 6 L-Cysteinyl-tRNA(Cys) + 6 L-Glutaminyl-tRNA(Gln) + 4 Glycyl-tRNA(Gly) + L-Histidyl-tRNA(His) + 5 L-Isoleucyl-tRNA(Ile) + 10 L-Leucyl-tRNA(Leu) + 11 L-Lysine-tRNA (Lys) + 5 L-Methionyl-tRNA (Met) + 2 L-Phenylalanyl-tRNA(Phe) + 6 L-Prolyl-tRNA(Pro) + 6 L-Seryl-tRNA(Ser) + 6 L-Threonyl-tRNA(Thr) + 5 L-Valyl-tRNA(Val) + 9 L-Aspartyl-tRNA(Asp) + 8 L-Glutamyl-tRNA(Glu) => 438 H+ + 438 Phosphate + 219 ADP + 219 GDP + 2 tRNA(Tyr) + 5 tRNA(Ala) + 8 tRNA(Arg) + 4 tRNA(Asn) + 6 tRNA(Cys) + 6 tRNA(Gln) + 4 tRNA(Gly) + tRNA(His) + 5 tRNA(Ile) + 10 tRNA(Leu) + 11 tRNA(Lys) + 5 tRNA(Met) + 2 tRNA(Phe) + 6 tRNA(Pro) + 6 tRNA(Ser) + 6 tRNA(Thr) + 5 tRNA(Val) + 9 tRNA(Asp) + 8 tRNA (Glu) + PAS_chr2-1_0344_peptide  (cytoplasm)

15514. r_PAS_chr2-1_0346_peptide_translation
   2982 H2O + 1491 ATP + 1491 GTP + 34 L-Tyrosyl-tRNA(Tyr) + 43 L-Alanyl-tRNA(Ala) + 27 L-Arginyl-tRNA(Arg) + 46 L-Asparaginyl-tRNA(Asn) + 13 L-Cysteinyl-tRNA(Cys) + 22 L-Glutaminyl-tRNA(Gln) + 44 Glycyl-tRNA(Gly) + 16 L-Histidyl-tRNA(His) + 42 L-Isoleucyl-tRNA(Ile) + 76 L-Leucyl-tRNA(Leu) + 56 L-Lysine-tRNA (Lys) + 8 L-Methionyl-tRNA (Met) + 32 L-Phenylalanyl-tRNA(Phe) + 35 L-Prolyl-tRNA(Pro) + 55 L-Seryl-tRNA(Ser) + 40 L-Threonyl-tRNA(Thr) + 14 L-Tryptophanyl-tRNA(Trp) + 49 L-Valyl-tRNA(Val) + 41 L-Aspartyl-tRNA(Asp) + 52 L-Glutamyl-tRNA(Glu) => 2982 H+ + 2982 Phosphate + 1491 ADP + 1491 GDP + 34 tRNA(Tyr) + 43 tRNA(Ala) + 27 tRNA(Arg) + 46 tRNA(Asn) + 13 tRNA(Cys) + 22 tRNA(Gln) + 44 tRNA(Gly) + 16 tRNA(His) + 42 tRNA(Ile) + 76 tRNA(Leu) + 56 tRNA(Lys) + 8 tRNA(Met) + 32 tRNA(Phe) + 35 tRNA(Pro) + 55 tRNA(Ser) + 40 tRNA(Thr) + 14 tRNA(Trp) + 49 tRNA(Val) + 41 tRNA(Asp) + 52 tRNA (Glu) + PAS_chr2-1_0346_peptide  (cytoplasm)

15515. r_PAS_chr2-1_0351_peptide_translation
   2254 H2O + 1127 ATP + 1127 GTP + 26 L-Tyrosyl-tRNA(Tyr) + 47 L-Alanyl-tRNA(Ala) + 20 L-Arginyl-tRNA(Arg) + 33 L-Asparaginyl-tRNA(Asn) + 5 L-Cysteinyl-tRNA(Cys) + 7 L-Glutaminyl-tRNA(Gln) + 51 Glycyl-tRNA(Gly) + 5 L-Histidyl-tRNA(His) + 46 L-Isoleucyl-tRNA(Ile) + 50 L-Leucyl-tRNA(Leu) + 20 L-Lysine-tRNA (Lys) + 10 L-Methionyl-tRNA (Met) + 40 L-Phenylalanyl-tRNA(Phe) + 23 L-Prolyl-tRNA(Pro) + 45 L-Seryl-tRNA(Ser) + 20 L-Threonyl-tRNA(Thr) + 13 L-Tryptophanyl-tRNA(Trp) + 61 L-Valyl-tRNA(Val) + 15 L-Aspartyl-tRNA(Asp) + 26 L-Glutamyl-tRNA(Glu) => 2254 H+ + 2254 Phosphate + 1127 ADP + 1127 GDP + 26 tRNA(Tyr) + 47 tRNA(Ala) + 20 tRNA(Arg) + 33 tRNA(Asn) + 5 tRNA(Cys) + 7 tRNA(Gln) + 51 tRNA(Gly) + 5 tRNA(His) + 46 tRNA(Ile) + 50 tRNA(Leu) + 20 tRNA(Lys) + 10 tRNA(Met) + 40 tRNA(Phe) + 23 tRNA(Pro) + 45 tRNA(Ser) + 20 tRNA(Thr) + 13 tRNA(Trp) + 61 tRNA(Val) + 15 tRNA(Asp) + 26 tRNA (Glu) + PAS_chr2-1_0351_peptide  (cytoplasm)

15516. r_PAS_chr2-1_0358_peptide_translation
   1566 H2O + 783 ATP + 783 GTP + 11 L-Tyrosyl-tRNA(Tyr) + 26 L-Alanyl-tRNA(Ala) + 17 L-Arginyl-tRNA(Arg) + 19 L-Asparaginyl-tRNA(Asn) + 8 L-Cysteinyl-tRNA(Cys) + 14 L-Glutaminyl-tRNA(Gln) + 23 Glycyl-tRNA(Gly) + 9 L-Histidyl-tRNA(His) + 27 L-Isoleucyl-tRNA(Ile) + 44 L-Leucyl-tRNA(Leu) + 19 L-Lysine-tRNA (Lys) + 13 L-Methionyl-tRNA (Met) + 12 L-Phenylalanyl-tRNA(Phe) + 18 L-Prolyl-tRNA(Pro) + 29 L-Seryl-tRNA(Ser) + 28 L-Threonyl-tRNA(Thr) + 2 L-Tryptophanyl-tRNA(Trp) + 27 L-Valyl-tRNA(Val) + 25 L-Aspartyl-tRNA(Asp) + 20 L-Glutamyl-tRNA(Glu) => 1566 H+ + 1566 Phosphate + 783 ADP + 783 GDP + 11 tRNA(Tyr) + 26 tRNA(Ala) + 17 tRNA(Arg) + 19 tRNA(Asn) + 8 tRNA(Cys) + 14 tRNA(Gln) + 23 tRNA(Gly) + 9 tRNA(His) + 27 tRNA(Ile) + 44 tRNA(Leu) + 19 tRNA(Lys) + 13 tRNA(Met) + 12 tRNA(Phe) + 18 tRNA(Pro) + 29 tRNA(Ser) + 28 tRNA(Thr) + 2 tRNA(Trp) + 27 tRNA(Val) + 25 tRNA(Asp) + 20 tRNA (Glu) + PAS_chr2-1_0358_peptide  (cytoplasm)

15517. r_PAS_chr2-1_0359_peptide_translation
   970 H2O + 485 ATP + 485 GTP + 10 L-Tyrosyl-tRNA(Tyr) + 11 L-Alanyl-tRNA(Ala) + 12 L-Arginyl-tRNA(Arg) + 9 L-Asparaginyl-tRNA(Asn) + 6 L-Cysteinyl-tRNA(Cys) + 11 L-Glutaminyl-tRNA(Gln) + 12 Glycyl-tRNA(Gly) + 6 L-Histidyl-tRNA(His) + 13 L-Isoleucyl-tRNA(Ile) + 20 L-Leucyl-tRNA(Leu) + 17 L-Lysine-tRNA (Lys) + 11 L-Methionyl-tRNA (Met) + 9 L-Phenylalanyl-tRNA(Phe) + 23 L-Prolyl-tRNA(Pro) + 9 L-Seryl-tRNA(Ser) + 19 L-Threonyl-tRNA(Thr) + 16 L-Valyl-tRNA(Val) + 14 L-Aspartyl-tRNA(Asp) + 14 L-Glutamyl-tRNA(Glu) => 970 H+ + 970 Phosphate + 485 ADP + 485 GDP + 10 tRNA(Tyr) + 11 tRNA(Ala) + 12 tRNA(Arg) + 9 tRNA(Asn) + 6 tRNA(Cys) + 11 tRNA(Gln) + 12 tRNA(Gly) + 6 tRNA(His) + 13 tRNA(Ile) + 20 tRNA(Leu) + 17 tRNA(Lys) + 11 tRNA(Met) + 9 tRNA(Phe) + 23 tRNA(Pro) + 9 tRNA(Ser) + 19 tRNA(Thr) + 16 tRNA(Val) + 14 tRNA(Asp) + 14 tRNA (Glu) + PAS_chr2-1_0359_peptide  (cytoplasm)

15518. r_PAS_chr2-1_0360_peptide_translation
   1466 H2O + 733 ATP + 733 GTP + 12 L-Tyrosyl-tRNA(Tyr) + 20 L-Alanyl-tRNA(Ala) + 18 L-Arginyl-tRNA(Arg) + 14 L-Asparaginyl-tRNA(Asn) + 4 L-Cysteinyl-tRNA(Cys) + 13 L-Glutaminyl-tRNA(Gln) + 29 Glycyl-tRNA(Gly) + 9 L-Histidyl-tRNA(His) + 21 L-Isoleucyl-tRNA(Ile) + 45 L-Leucyl-tRNA(Leu) + 21 L-Lysine-tRNA (Lys) + 3 L-Methionyl-tRNA (Met) + 16 L-Phenylalanyl-tRNA(Phe) + 14 L-Prolyl-tRNA(Pro) + 35 L-Seryl-tRNA(Ser) + 17 L-Threonyl-tRNA(Thr) + 2 L-Tryptophanyl-tRNA(Trp) + 31 L-Valyl-tRNA(Val) + 19 L-Aspartyl-tRNA(Asp) + 23 L-Glutamyl-tRNA(Glu) => 1466 H+ + 1466 Phosphate + 733 ADP + 733 GDP + 12 tRNA(Tyr) + 20 tRNA(Ala) + 18 tRNA(Arg) + 14 tRNA(Asn) + 4 tRNA(Cys) + 13 tRNA(Gln) + 29 tRNA(Gly) + 9 tRNA(His) + 21 tRNA(Ile) + 45 tRNA(Leu) + 21 tRNA(Lys) + 3 tRNA(Met) + 16 tRNA(Phe) + 14 tRNA(Pro) + 35 tRNA(Ser) + 17 tRNA(Thr) + 2 tRNA(Trp) + 31 tRNA(Val) + 19 tRNA(Asp) + 23 tRNA (Glu) + PAS_chr2-1_0360_peptide  (cytoplasm)

15519. r_PAS_chr2-1_0363_peptide_translation
   490 H2O + 245 ATP + 245 GTP + 5 L-Tyrosyl-tRNA(Tyr) + 14 L-Alanyl-tRNA(Ala) + 8 L-Arginyl-tRNA(Arg) + 5 L-Asparaginyl-tRNA(Asn) + 2 L-Glutaminyl-tRNA(Gln) + 6 Glycyl-tRNA(Gly) + 8 L-Histidyl-tRNA(His) + 3 L-Isoleucyl-tRNA(Ile) + 6 L-Leucyl-tRNA(Leu) + 10 L-Lysine-tRNA (Lys) + 2 L-Methionyl-tRNA (Met) + 8 L-Phenylalanyl-tRNA(Phe) + 5 L-Prolyl-tRNA(Pro) + 5 L-Seryl-tRNA(Ser) + 8 L-Threonyl-tRNA(Thr) + 4 L-Tryptophanyl-tRNA(Trp) + 9 L-Valyl-tRNA(Val) + 8 L-Aspartyl-tRNA(Asp) + 6 L-Glutamyl-tRNA(Glu) => 490 H+ + 490 Phosphate + 245 ADP + 245 GDP + 5 tRNA(Tyr) + 14 tRNA(Ala) + 8 tRNA(Arg) + 5 tRNA(Asn) + 2 tRNA(Gln) + 6 tRNA(Gly) + 8 tRNA(His) + 3 tRNA(Ile) + 6 tRNA(Leu) + 10 tRNA(Lys) + 2 tRNA(Met) + 8 tRNA(Phe) + 5 tRNA(Pro) + 5 tRNA(Ser) + 8 tRNA(Thr) + 4 tRNA(Trp) + 9 tRNA(Val) + 8 tRNA(Asp) + 6 tRNA (Glu) + PAS_chr2-1_0363_peptide  (cytoplasm)

15520. r_PAS_chr2-1_0368_peptide_translation
   3138 H2O + 1569 ATP + 1569 GTP + 17 L-Tyrosyl-tRNA(Tyr) + 58 L-Alanyl-tRNA(Ala) + 35 L-Arginyl-tRNA(Arg) + 24 L-Asparaginyl-tRNA(Asn) + 10 L-Cysteinyl-tRNA(Cys) + 23 L-Glutaminyl-tRNA(Gln) + 61 Glycyl-tRNA(Gly) + 18 L-Histidyl-tRNA(His) + 57 L-Isoleucyl-tRNA(Ile) + 60 L-Leucyl-tRNA(Leu) + 65 L-Lysine-tRNA (Lys) + 16 L-Methionyl-tRNA (Met) + 32 L-Phenylalanyl-tRNA(Phe) + 38 L-Prolyl-tRNA(Pro) + 46 L-Seryl-tRNA(Ser) + 48 L-Threonyl-tRNA(Thr) + 6 L-Tryptophanyl-tRNA(Trp) + 49 L-Valyl-tRNA(Val) + 57 L-Aspartyl-tRNA(Asp) + 64 L-Glutamyl-tRNA(Glu) => 3138 H+ + 3138 Phosphate + 1569 ADP + 1569 GDP + 17 tRNA(Tyr) + 58 tRNA(Ala) + 35 tRNA(Arg) + 24 tRNA(Asn) + 10 tRNA(Cys) + 23 tRNA(Gln) + 61 tRNA(Gly) + 18 tRNA(His) + 57 tRNA(Ile) + 60 tRNA(Leu) + 65 tRNA(Lys) + 16 tRNA(Met) + 32 tRNA(Phe) + 38 tRNA(Pro) + 46 tRNA(Ser) + 48 tRNA(Thr) + 6 tRNA(Trp) + 49 tRNA(Val) + 57 tRNA(Asp) + 64 tRNA (Glu) + PAS_chr2-1_0368_peptide  (cytoplasm)

15521. r_PAS_chr2-1_0383_peptide_translation
   2006 H2O + 1003 ATP + 1003 GTP + 19 L-Tyrosyl-tRNA(Tyr) + 30 L-Alanyl-tRNA(Ala) + 30 L-Arginyl-tRNA(Arg) + 19 L-Asparaginyl-tRNA(Asn) + 9 L-Cysteinyl-tRNA(Cys) + 18 L-Glutaminyl-tRNA(Gln) + 37 Glycyl-tRNA(Gly) + 16 L-Histidyl-tRNA(His) + 27 L-Isoleucyl-tRNA(Ile) + 49 L-Leucyl-tRNA(Leu) + 29 L-Lysine-tRNA (Lys) + 11 L-Methionyl-tRNA (Met) + 22 L-Phenylalanyl-tRNA(Phe) + 30 L-Prolyl-tRNA(Pro) + 49 L-Seryl-tRNA(Ser) + 20 L-Threonyl-tRNA(Thr) + 6 L-Tryptophanyl-tRNA(Trp) + 20 L-Valyl-tRNA(Val) + 26 L-Aspartyl-tRNA(Asp) + 34 L-Glutamyl-tRNA(Glu) => 2006 H+ + 2006 Phosphate + 1003 ADP + 1003 GDP + 19 tRNA(Tyr) + 30 tRNA(Ala) + 30 tRNA(Arg) + 19 tRNA(Asn) + 9 tRNA(Cys) + 18 tRNA(Gln) + 37 tRNA(Gly) + 16 tRNA(His) + 27 tRNA(Ile) + 49 tRNA(Leu) + 29 tRNA(Lys) + 11 tRNA(Met) + 22 tRNA(Phe) + 30 tRNA(Pro) + 49 tRNA(Ser) + 20 tRNA(Thr) + 6 tRNA(Trp) + 20 tRNA(Val) + 26 tRNA(Asp) + 34 tRNA (Glu) + PAS_chr2-1_0383_peptide  (cytoplasm)

15522. r_PAS_chr2-1_0391_peptide_translation
   2810 H2O + 1405 ATP + 1405 GTP + 43 L-Tyrosyl-tRNA(Tyr) + 40 L-Alanyl-tRNA(Ala) + 29 L-Arginyl-tRNA(Arg) + 29 L-Asparaginyl-tRNA(Asn) + 20 L-Cysteinyl-tRNA(Cys) + 23 L-Glutaminyl-tRNA(Gln) + 48 Glycyl-tRNA(Gly) + 17 L-Histidyl-tRNA(His) + 40 L-Isoleucyl-tRNA(Ile) + 63 L-Leucyl-tRNA(Leu) + 42 L-Lysine-tRNA (Lys) + 17 L-Methionyl-tRNA (Met) + 34 L-Phenylalanyl-tRNA(Phe) + 36 L-Prolyl-tRNA(Pro) + 37 L-Seryl-tRNA(Ser) + 36 L-Threonyl-tRNA(Thr) + 17 L-Tryptophanyl-tRNA(Trp) + 44 L-Valyl-tRNA(Val) + 39 L-Aspartyl-tRNA(Asp) + 48 L-Glutamyl-tRNA(Glu) => 2810 H+ + 2810 Phosphate + 1405 ADP + 1405 GDP + 43 tRNA(Tyr) + 40 tRNA(Ala) + 29 tRNA(Arg) + 29 tRNA(Asn) + 20 tRNA(Cys) + 23 tRNA(Gln) + 48 tRNA(Gly) + 17 tRNA(His) + 40 tRNA(Ile) + 63 tRNA(Leu) + 42 tRNA(Lys) + 17 tRNA(Met) + 34 tRNA(Phe) + 36 tRNA(Pro) + 37 tRNA(Ser) + 36 tRNA(Thr) + 17 tRNA(Trp) + 44 tRNA(Val) + 39 tRNA(Asp) + 48 tRNA (Glu) + PAS_chr2-1_0391_peptide  (cytoplasm)

15523. r_PAS_chr2-1_0395_peptide_translation
   1850 H2O + 925 ATP + 925 GTP + 15 L-Tyrosyl-tRNA(Tyr) + 22 L-Alanyl-tRNA(Ala) + 19 L-Arginyl-tRNA(Arg) + 32 L-Asparaginyl-tRNA(Asn) + 6 L-Cysteinyl-tRNA(Cys) + 17 L-Glutaminyl-tRNA(Gln) + 28 Glycyl-tRNA(Gly) + 8 L-Histidyl-tRNA(His) + 35 L-Isoleucyl-tRNA(Ile) + 48 L-Leucyl-tRNA(Leu) + 32 L-Lysine-tRNA (Lys) + 6 L-Methionyl-tRNA (Met) + 15 L-Phenylalanyl-tRNA(Phe) + 21 L-Prolyl-tRNA(Pro) + 31 L-Seryl-tRNA(Ser) + 23 L-Threonyl-tRNA(Thr) + 6 L-Tryptophanyl-tRNA(Trp) + 35 L-Valyl-tRNA(Val) + 35 L-Aspartyl-tRNA(Asp) + 28 L-Glutamyl-tRNA(Glu) => 1850 H+ + 1850 Phosphate + 925 ADP + 925 GDP + 15 tRNA(Tyr) + 22 tRNA(Ala) + 19 tRNA(Arg) + 32 tRNA(Asn) + 6 tRNA(Cys) + 17 tRNA(Gln) + 28 tRNA(Gly) + 8 tRNA(His) + 35 tRNA(Ile) + 48 tRNA(Leu) + 32 tRNA(Lys) + 6 tRNA(Met) + 15 tRNA(Phe) + 21 tRNA(Pro) + 31 tRNA(Ser) + 23 tRNA(Thr) + 6 tRNA(Trp) + 35 tRNA(Val) + 35 tRNA(Asp) + 28 tRNA (Glu) + PAS_chr2-1_0395_peptide  (cytoplasm)

15524. r_PAS_chr2-1_0396_peptide_translation
   2194 H2O + 1097 ATP + 1097 GTP + 26 L-Tyrosyl-tRNA(Tyr) + 30 L-Alanyl-tRNA(Ala) + 22 L-Arginyl-tRNA(Arg) + 23 L-Asparaginyl-tRNA(Asn) + 7 L-Cysteinyl-tRNA(Cys) + 21 L-Glutaminyl-tRNA(Gln) + 28 Glycyl-tRNA(Gly) + 12 L-Histidyl-tRNA(His) + 30 L-Isoleucyl-tRNA(Ile) + 55 L-Leucyl-tRNA(Leu) + 39 L-Lysine-tRNA (Lys) + 11 L-Methionyl-tRNA (Met) + 30 L-Phenylalanyl-tRNA(Phe) + 23 L-Prolyl-tRNA(Pro) + 51 L-Seryl-tRNA(Ser) + 27 L-Threonyl-tRNA(Thr) + 12 L-Tryptophanyl-tRNA(Trp) + 34 L-Valyl-tRNA(Val) + 37 L-Aspartyl-tRNA(Asp) + 30 L-Glutamyl-tRNA(Glu) => 2194 H+ + 2194 Phosphate + 1097 ADP + 1097 GDP + 26 tRNA(Tyr) + 30 tRNA(Ala) + 22 tRNA(Arg) + 23 tRNA(Asn) + 7 tRNA(Cys) + 21 tRNA(Gln) + 28 tRNA(Gly) + 12 tRNA(His) + 30 tRNA(Ile) + 55 tRNA(Leu) + 39 tRNA(Lys) + 11 tRNA(Met) + 30 tRNA(Phe) + 23 tRNA(Pro) + 51 tRNA(Ser) + 27 tRNA(Thr) + 12 tRNA(Trp) + 34 tRNA(Val) + 37 tRNA(Asp) + 30 tRNA (Glu) + PAS_chr2-1_0396_peptide  (cytoplasm)

15525. r_PAS_chr2-1_0400_peptide_translation
   1938 H2O + 969 ATP + 969 GTP + 18 L-Tyrosyl-tRNA(Tyr) + 25 L-Alanyl-tRNA(Ala) + 21 L-Arginyl-tRNA(Arg) + 25 L-Asparaginyl-tRNA(Asn) + 6 L-Cysteinyl-tRNA(Cys) + 15 L-Glutaminyl-tRNA(Gln) + 32 Glycyl-tRNA(Gly) + 10 L-Histidyl-tRNA(His) + 32 L-Isoleucyl-tRNA(Ile) + 43 L-Leucyl-tRNA(Leu) + 27 L-Lysine-tRNA (Lys) + 13 L-Methionyl-tRNA (Met) + 21 L-Phenylalanyl-tRNA(Phe) + 30 L-Prolyl-tRNA(Pro) + 45 L-Seryl-tRNA(Ser) + 28 L-Threonyl-tRNA(Thr) + 2 L-Tryptophanyl-tRNA(Trp) + 35 L-Valyl-tRNA(Val) + 30 L-Aspartyl-tRNA(Asp) + 26 L-Glutamyl-tRNA(Glu) => 1938 H+ + 1938 Phosphate + 969 ADP + 969 GDP + 18 tRNA(Tyr) + 25 tRNA(Ala) + 21 tRNA(Arg) + 25 tRNA(Asn) + 6 tRNA(Cys) + 15 tRNA(Gln) + 32 tRNA(Gly) + 10 tRNA(His) + 32 tRNA(Ile) + 43 tRNA(Leu) + 27 tRNA(Lys) + 13 tRNA(Met) + 21 tRNA(Phe) + 30 tRNA(Pro) + 45 tRNA(Ser) + 28 tRNA(Thr) + 2 tRNA(Trp) + 35 tRNA(Val) + 30 tRNA(Asp) + 26 tRNA (Glu) + PAS_chr2-1_0400_peptide  (cytoplasm)

15526. r_PAS_chr2-1_0402_peptide_translation
   3962 H2O + 1981 ATP + 1981 GTP + 32 L-Tyrosyl-tRNA(Tyr) + 72 L-Alanyl-tRNA(Ala) + 53 L-Arginyl-tRNA(Arg) + 37 L-Asparaginyl-tRNA(Asn) + 15 L-Cysteinyl-tRNA(Cys) + 30 L-Glutaminyl-tRNA(Gln) + 81 Glycyl-tRNA(Gly) + 19 L-Histidyl-tRNA(His) + 71 L-Isoleucyl-tRNA(Ile) + 80 L-Leucyl-tRNA(Leu) + 56 L-Lysine-tRNA (Lys) + 11 L-Methionyl-tRNA (Met) + 39 L-Phenylalanyl-tRNA(Phe) + 35 L-Prolyl-tRNA(Pro) + 85 L-Seryl-tRNA(Ser) + 63 L-Threonyl-tRNA(Thr) + 11 L-Tryptophanyl-tRNA(Trp) + 73 L-Valyl-tRNA(Val) + 59 L-Aspartyl-tRNA(Asp) + 68 L-Glutamyl-tRNA(Glu) => 3962 H+ + 3962 Phosphate + 1981 ADP + 1981 GDP + 32 tRNA(Tyr) + 72 tRNA(Ala) + 53 tRNA(Arg) + 37 tRNA(Asn) + 15 tRNA(Cys) + 30 tRNA(Gln) + 81 tRNA(Gly) + 19 tRNA(His) + 71 tRNA(Ile) + 80 tRNA(Leu) + 56 tRNA(Lys) + 11 tRNA(Met) + 39 tRNA(Phe) + 35 tRNA(Pro) + 85 tRNA(Ser) + 63 tRNA(Thr) + 11 tRNA(Trp) + 73 tRNA(Val) + 59 tRNA(Asp) + 68 tRNA (Glu) + PAS_chr2-1_0402_peptide  (cytoplasm)